luteolin triglucuronide degradation in an organism or community that the file does not name
Subsystem of metaCycRxns (SysBioChalmers/RAVEN), a genome-scale metabolic model of an organism or community that the file does not name. It holds 4 reactions.

1. luteolin triglucoronide beta-glucuronidase, EC 3.2.1.31
   Luteolin 7-O-[beta-D-glucuronosyl-(1->2)-beta-D-glucuronide]-4'-O-beta-D- glucuronide + H2O -> beta-D-Glucuronic acid + Luteolin 7-O-beta-D-diglucuronide

2. RXN-15290
   Luteolin 7-O-beta-D-diglucuronide + H2O -> beta-D-Glucuronic acid + Luteolin 7-O-glucuronide

3. luteolin monoglucuronide beta-glucuronidase, EC 3.2.1.31
   Luteolin 7-O-glucuronide + H2O -> Luteolin + beta-D-Glucuronic acid + H+

4. luteolin-7-O-diglucuronide peroxidase, EC 1.11.1.7
   H2O2 + 2 Luteolin 7-O-beta-D-diglucuronide -> 2 H2O + 2 a radical of luteolin-7-O-diglucuronide